KBase model GCF_001652465.1: Glyoxylate and dicarboxylate metabolism
Organism: Microbacterium aurantiacum
9 reactions and 12 genes.
The model file names no subsystems; reactions are grouped by the subsystem or pathway that their identifiers have in BiGG, VMH, KEGG or MetaCyc, so a group may be only a fragment of its pathway.

1. isocitrate glyoxylate-lyase (succinate-forming) (rxn00336_c0), EC 4.1.3.1
   Isocitrate <-> Succinate + Glyoxalate  (cytosol)
   Genes: A8L33_RS00240

2. aldehyde dehydrogenase (glyoxylate, NAD) (rxn05734_c0)
   H2O + NAD + Glyoxalate <-> NADH + 2 H+ + Oxalate  (cytosol)
   Genes: A8L33_RS04740 and A8L33_RS03675 and A8L33_RS02910

3. 4-hydroxy-2-oxoglutarate glyoxylate-lyase (pyruvate-forming) (rxn00328_c0), EC 4.1.3.16, 4.1.3.42
   4-Hydroxy-2-oxoglutarate <-> Pyruvate + Glyoxalate  (cytosol)
   Genes: A8L33_RS12640

4. hydrogen-peroxide:hydrogen-peroxide oxidoreductase (rxn00006_c0), EC 1.11.1.21, 1.11.1.6
   2 H2O2 -> 2 H2O + O2  (cytosol)
   Genes: A8L33_RS12295 and A8L33_RS07550

5. 10-Formyltetrahydrofolate amidohydrolase (rxn00691_c0), EC 3.5.1.10
   H2O + 10-Formyltetrahydrofolate -> Formate + H+ + Tetrahydrofolate  (cytosol)
   Genes: A8L33_RS02605

6. Formate:NAD+ oxidoreductase (rxn00371_c0), EC 1.17.1.9, 1.2.1.2
   NAD + Formate -> NADH + CO2  (cytosol)
   Genes: A8L33_RS14795 or A8L33_RS14695

7. 2-Phosphoglycolate phosphohydrolase (rxn00980_c0), EC 3.1.3.18
   H2O + 2-Phosphoglycolate -> Phosphate + Glycolate  (cytosol)
   Genes: A8L33_RS04070

8. Glycolate:oxygen 2-oxidoreductase (rxn00333_c0), EC 1.1.3.15
   O2 + Glycolate -> H2O2 + Glyoxalate  (cytosol)
   Genes: A8L33_RS06935

9. glycolaldehyde:NAD+ oxidoreductase (rxn00979_c0), EC 1.2.1.21
   H2O + NAD + Glycolaldehyde -> NADH + 2 H+ + Glycolate  (cytosol)